nitrate reduction X (dissimilatory, periplasmic) in an organism or community that the file does not name
Subsystem of output_orthofinder_from_IAI1 (PaulineGHG/aucomana), a genome-scale metabolic model of an organism or community that the file does not name. It holds 3 reactions and 12 genes.

1. molybdenum-cofactor-assembly chaperone
   nitrate + 2 a reduced [NapC protein] + 2 H+ -> H2O + 2 an oxidized [NapC protein] + nitrite  (extracellular)
   Genes: (SF2290) or (SF1230) or (SF1227) or (SF1229) or (SF2287) or (SF1228) or (SF2286)

2. ferredoxin-type protein essential for electron transfer from ubiquinol to periplasmic nitrate reductase (NapAB)
   an ubiquinol [cytosol] + 2 an oxidized [NapC protein] [extracellular] -> a ubiquinone [cytosol] + 2 H+ [extracellular] + 2 a reduced [NapC protein] [extracellular]
   Genes: SF2289

3. sn-glycerol 3-phosphate:ubiquinone oxidoreductase
   a ubiquinone + sn-glycerol 3-phosphate -> an ubiquinol + glycerone phosphate  (cytosol)
   Genes: (SF2325) or (SF3448) or (SF2324) or (SF2323)